Pathway: Metabolic pathways - Methyloversatilis sp. RAC08 (part 1 of 7)
KEGG pathway metr01100
Organism: Methyloversatilis sp. RAC08 (Prokaryotes > Bacteria > Betaproteobacteria > Methyloversatilis)
Projected from a reference pathway through KEGG orthologs, so not all of it need apply to this organism.
Class: Pathway map

[Fatty acid biosynthesis, elongation (module M00083, complete in this genome)]
(1) Acetyl-[acyl-carrier protein] + Malonyl-[acyl-carrier protein] <=> Acetoacetyl-[acp]. Acetyl-[acyl-carrier protein] + Malonyl-[acyl-carrier protein] <=> Acetoacetyl-[acp] + CO2 + Acyl-carrier protein (R04355, EC 2.3.1.179). Catalysed by 3-oxoacyl-[acyl-carrier-protein] synthase II: fabF (BSY238_3421).
(2) Acetoacetyl-[acp] <=> (3R)-3-Hydroxybutanoyl-[acyl-carrier protein]. (3R)-3-Hydroxybutanoyl-[acyl-carrier protein] + NADP+ <=> Acetoacetyl-[acp] + NADPH + H+ (R04533, EC 1.1.1.100). Catalysed by 3-oxoacyl-[acyl-carrier protein] reductase: BSY238_1327, fabG (BSY238_3419).
(3) (3R)-3-Hydroxybutanoyl-[acyl-carrier protein] <=> But-2-enoyl-[acyl-carrier protein]. (3R)-3-Hydroxybutanoyl-[acyl-carrier protein] <=> But-2-enoyl-[acyl-carrier protein] + H2O (R04428, EC 4.2.1.59). Catalysed by 3-hydroxyacyl-[acyl-carrier-protein] dehydratase: fabZ (BSY238_169).
(4) But-2-enoyl-[acyl-carrier protein] <=> Butyryl-[acp]. Butyryl-[acp] + NAD+ <=> But-2-enoyl-[acyl-carrier protein] + NADH + H+ (R04429, EC 1.3.1.9). Catalysed by enoyl-[acyl-carrier protein] reductase I: BSY238_1389, BSY238_2918. Alternatively: Butyryl-[acp] + NADP+ <=> But-2-enoyl-[acyl-carrier protein] + NADPH + H+ (R04430, EC 1.3.1.10). Catalysed by enoyl-[acyl-carrier protein] reductase I: BSY238_1389, BSY238_2918.
(5) Butyryl-[acp] + Malonyl-[acyl-carrier protein] <=> 3-Oxohexanoyl-[acp]. Butyryl-[acp] + Malonyl-[acyl-carrier protein] <=> 3-Oxohexanoyl-[acp] + CO2 + Acyl-carrier protein (R04952, EC 2.3.1.179). Catalysed by 3-oxoacyl-[acyl-carrier-protein] synthase II: fabF.
(6) 3-Oxohexanoyl-[acp] <=> (3R)-3-Hydroxyhexanoyl-[acyl-carrier protein]. (3R)-3-Hydroxyhexanoyl-[acyl-carrier protein] + NADP+ <=> 3-Oxohexanoyl-[acp] + NADPH + H+ (R04953, EC 1.1.1.100). Catalysed by 3-oxoacyl-[acyl-carrier protein] reductase: BSY238_1327, fabG.
(7) (3R)-3-Hydroxyhexanoyl-[acyl-carrier protein] <=> trans-Hex-2-enoyl-[acp]. (3R)-3-Hydroxyhexanoyl-[acyl-carrier protein] <=> trans-Hex-2-enoyl-[acp] + H2O (R04954, EC 4.2.1.59). Catalysed by 3-hydroxyacyl-[acyl-carrier-protein] dehydratase: fabZ.
(8) trans-Hex-2-enoyl-[acp] <=> Hexanoyl-[acp]. Hexanoyl-[acp] + NAD+ <=> trans-Hex-2-enoyl-[acp] + NADH + H+ (R04955, EC 1.3.1.9). Catalysed by enoyl-[acyl-carrier protein] reductase I: BSY238_1389, BSY238_2918. Alternatively: Hexanoyl-[acp] + NADP+ <=> trans-Hex-2-enoyl-[acp] + NADPH + H+ (R04956, EC 1.3.1.10). Catalysed by enoyl-[acyl-carrier protein] reductase I: BSY238_1389, BSY238_2918.
(9) Hexanoyl-[acp] + Malonyl-[acyl-carrier protein] <=> 3-Oxooctanoyl-[acp]. Hexanoyl-[acp] + Malonyl-[acyl-carrier protein] <=> 3-Oxooctanoyl-[acp] + CO2 + Acyl-carrier protein (R04957, EC 2.3.1.179). Catalysed by 3-oxoacyl-[acyl-carrier-protein] synthase II: fabF.
(10) 3-Oxooctanoyl-[acp] <=> (3R)-3-Hydroxyoctanoyl-[acyl-carrier protein]. (3R)-3-Hydroxyoctanoyl-[acyl-carrier protein] + NADP+ <=> 3-Oxooctanoyl-[acp] + NADPH + H+ (R04536, EC 1.1.1.100). Catalysed by 3-oxoacyl-[acyl-carrier protein] reductase: BSY238_1327, fabG.
(11) (3R)-3-Hydroxyoctanoyl-[acyl-carrier protein] <=> trans-Oct-2-enoyl-[acp]. (3R)-3-Hydroxyoctanoyl-[acyl-carrier protein] <=> trans-Oct-2-enoyl-[acp] + H2O (R04537, EC 4.2.1.59). Catalysed by 3-hydroxyacyl-[acyl-carrier-protein] dehydratase: fabZ.
(12) trans-Oct-2-enoyl-[acp] <=> Octanoyl-[acp]. Octanoyl-[acp] + NAD+ <=> trans-Oct-2-enoyl-[acp] + NADH + H+ (R04958, EC 1.3.1.9). Catalysed by enoyl-[acyl-carrier protein] reductase I: BSY238_1389, BSY238_2918. Alternatively: Octanoyl-[acp] + NADP+ <=> trans-Oct-2-enoyl-[acp] + NADPH + H+ (R04959, EC 1.3.1.10). Catalysed by enoyl-[acyl-carrier protein] reductase I: BSY238_1389, BSY238_2918.
(13) Octanoyl-[acp] + Malonyl-[acyl-carrier protein] <=> 3-Oxodecanoyl-[acp]. Octanoyl-[acp] + Malonyl-[acyl-carrier protein] <=> 3-Oxodecanoyl-[acp] + CO2 + Acyl-carrier protein (R04960, EC 2.3.1.179). Catalysed by 3-oxoacyl-[acyl-carrier-protein] synthase II: fabF.
(14) 3-Oxodecanoyl-[acp] <=> (3R)-3-Hydroxydecanoyl-[acyl-carrier protein]. (3R)-3-Hydroxydecanoyl-[acyl-carrier protein] + NADP+ <=> 3-Oxodecanoyl-[acp] + NADPH (R04534, EC 1.1.1.100). Catalysed by 3-oxoacyl-[acyl-carrier protein] reductase: BSY238_1327, fabG.
(15) (3R)-3-Hydroxydecanoyl-[acyl-carrier protein] <=> trans-Dec-2-enoyl-[acp]. (3R)-3-Hydroxydecanoyl-[acyl-carrier protein] <=> trans-Dec-2-enoyl-[acp] + H2O (R04535, EC 4.2.1.59). Catalysed by 3-hydroxyacyl-[acyl-carrier-protein] dehydratase: fabZ.
(16) trans-Dec-2-enoyl-[acp] <=> Decanoyl-[acp]. Decanoyl-[acp] + NAD+ <=> trans-Dec-2-enoyl-[acp] + NADH + H+ (R04961, EC 1.3.1.9). Catalysed by enoyl-[acyl-carrier protein] reductase I: BSY238_1389, BSY238_2918. Alternatively: Decanoyl-[acp] + NADP+ <=> trans-Dec-2-enoyl-[acp] + NADPH + H+ (R04962, EC 1.3.1.10). Catalysed by enoyl-[acyl-carrier protein] reductase I: BSY238_1389, BSY238_2918.
(17) Decanoyl-[acp] + Malonyl-[acyl-carrier protein] <=> 3-Oxododecanoyl-[acp]. Decanoyl-[acp] + Malonyl-[acyl-carrier protein] <=> 3-Oxododecanoyl-[acp] + CO2 + Acyl-carrier protein (R04963, EC 2.3.1.179). Catalysed by 3-oxoacyl-[acyl-carrier-protein] synthase II: fabF.
(18) 3-Oxododecanoyl-[acp] <=> (3R)-3-Hydroxydodecanoyl-[acyl-carrier protein]. (3R)-3-Hydroxydodecanoyl-[acyl-carrier protein] + NADP+ <=> 3-Oxododecanoyl-[acp] + NADPH + H+ (R04964, EC 1.1.1.100). Catalysed by 3-oxoacyl-[acyl-carrier protein] reductase: BSY238_1327, fabG.
(19) (3R)-3-Hydroxydodecanoyl-[acyl-carrier protein] <=> trans-Dodec-2-enoyl-[acp]. (3R)-3-Hydroxydodecanoyl-[acyl-carrier protein] <=> trans-Dodec-2-enoyl-[acp] + H2O (R04965, EC 4.2.1.59). Catalysed by 3-hydroxyacyl-[acyl-carrier-protein] dehydratase: fabZ.
(20) trans-Dodec-2-enoyl-[acp] <=> Dodecanoyl-[acyl-carrier protein]. Dodecanoyl-[acyl-carrier protein] + NAD+ <=> trans-Dodec-2-enoyl-[acp] + NADH + H+ (R04724, EC 1.3.1.9). Catalysed by enoyl-[acyl-carrier protein] reductase I: BSY238_1389, BSY238_2918. Alternatively: Dodecanoyl-[acyl-carrier protein] + NADP+ <=> trans-Dodec-2-enoyl-[acp] + NADPH + H+ (R04725, EC 1.3.1.10). Catalysed by enoyl-[acyl-carrier protein] reductase I: BSY238_1389, BSY238_2918.
(21) Dodecanoyl-[acyl-carrier protein] + Malonyl-[acyl-carrier protein] <=> 3-Oxotetradecanoyl-[acp]. Dodecanoyl-[acyl-carrier protein] + Malonyl-[acyl-carrier protein] <=> 3-Oxotetradecanoyl-[acp] + CO2 + Acyl-carrier protein (R04726, EC 2.3.1.179). Catalysed by 3-oxoacyl-[acyl-carrier-protein] synthase II: fabF.
(22) 3-Oxotetradecanoyl-[acp] <=> (3R)-3-Hydroxytetradecanoyl-[acyl-carrier protein]. (3R)-3-Hydroxytetradecanoyl-[acyl-carrier protein] + NADP+ <=> 3-Oxotetradecanoyl-[acp] + NADPH + H+ (R04566, EC 1.1.1.100). Catalysed by 3-oxoacyl-[acyl-carrier protein] reductase: BSY238_1327, fabG.
(23) (3R)-3-Hydroxytetradecanoyl-[acyl-carrier protein] <=> trans-Tetradec-2-enoyl-[acp]. (3R)-3-Hydroxytetradecanoyl-[acyl-carrier protein] <=> trans-Tetradec-2-enoyl-[acp] + H2O (R04568, EC 4.2.1.59). Catalysed by 3-hydroxyacyl-[acyl-carrier-protein] dehydratase: fabZ.
(24) trans-Tetradec-2-enoyl-[acp] <=> Tetradecanoyl-[acp]. Tetradecanoyl-[acp] + NAD+ <=> trans-Tetradec-2-enoyl-[acp] + NADH + H+ (R04966, EC 1.3.1.9). Catalysed by enoyl-[acyl-carrier protein] reductase I: BSY238_1389, BSY238_2918. Alternatively: Tetradecanoyl-[acp] + NADP+ <=> trans-Tetradec-2-enoyl-[acp] + NADPH + H+ (R04967, EC 1.3.1.10). Catalysed by enoyl-[acyl-carrier protein] reductase I: BSY238_1389, BSY238_2918.
(25) Tetradecanoyl-[acp] + Malonyl-[acyl-carrier protein] <=> 3-Oxohexadecanoyl-[acp]. Tetradecanoyl-[acp] + Malonyl-[acyl-carrier protein] <=> 3-Oxohexadecanoyl-[acp] + CO2 + Acyl-carrier protein (R04968, EC 2.3.1.179). Catalysed by 3-oxoacyl-[acyl-carrier-protein] synthase II: fabF.
(26) 3-Oxohexadecanoyl-[acp] <=> (3R)-3-Hydroxypalmitoyl-[acyl-carrier protein]. (3R)-3-Hydroxypalmitoyl-[acyl-carrier protein] + NADP+ <=> 3-Oxohexadecanoyl-[acp] + NADPH + H+ (R04543, EC 1.1.1.100). Catalysed by 3-oxoacyl-[acyl-carrier protein] reductase: BSY238_1327, fabG.
(27) (3R)-3-Hydroxypalmitoyl-[acyl-carrier protein] <=> trans-Hexadec-2-enoyl-[acp]. (3R)-3-Hydroxypalmitoyl-[acyl-carrier protein] <=> trans-Hexadec-2-enoyl-[acp] + H2O (R04544, EC 4.2.1.59). Catalysed by 3-hydroxyacyl-[acyl-carrier-protein] dehydratase: fabZ.
(28) trans-Hexadec-2-enoyl-[acp] <=> Hexadecanoyl-[acp]. Hexadecanoyl-[acp] + NAD+ <=> trans-Hexadec-2-enoyl-[acp] + NADH + H+ (R04969, EC 1.3.1.9). Catalysed by enoyl-[acyl-carrier protein] reductase I: BSY238_1389, BSY238_2918. Alternatively: Hexadecanoyl-[acp] + NADP+ <=> trans-Hexadec-2-enoyl-[acp] + NADPH + H+ (R04970, EC 1.3.1.10). Catalysed by enoyl-[acyl-carrier protein] reductase I: BSY238_1389, BSY238_2918.

[beta-Oxidation (module M00087, complete in this genome)]
(1) Palmitoyl-CoA <=> trans-Hexadec-2-enoyl-CoA. Palmitoyl-CoA + FAD <=> trans-Hexadec-2-enoyl-CoA + FADH2 (R01279, EC 1.3.99.-). Catalysed by acyl-CoA dehydrogenase: BSY238_2419.
(2) trans-Hexadec-2-enoyl-CoA <=> (S)-3-Hydroxyhexadecanoyl-CoA. (S)-3-Hydroxyhexadecanoyl-CoA <=> trans-Hexadec-2-enoyl-CoA + H2O (R04738, EC 4.2.1.17). Catalysed by 3-hydroxyacyl-CoA dehydrogenase / enoyl-CoA hydratase / 3-hydroxybutyryl-CoA epimerase: BSY238_2421.
(3) (S)-3-Hydroxyhexadecanoyl-CoA <=> 3-Oxopalmitoyl-CoA. (S)-3-Hydroxyhexadecanoyl-CoA + NAD+ <=> 3-Oxopalmitoyl-CoA + NADH + H+ (R04737, EC 1.1.1.35). Catalysed by 3-hydroxyacyl-CoA dehydrogenase / enoyl-CoA hydratase / 3-hydroxybutyryl-CoA epimerase: BSY238_2421; 3-hydroxyacyl-CoA dehydrogenase: BSY238_2424.
(4) 3-Oxopalmitoyl-CoA <=> Tetradecanoyl-CoA + Acetyl-CoA. Tetradecanoyl-CoA + Acetyl-CoA <=> CoA + 3-Oxopalmitoyl-CoA (R03991, EC 2.3.1.16). Catalysed by acetyl-CoA acyltransferase: BSY238_2425.
(5) Tetradecanoyl-CoA <=> trans-Tetradec-2-enoyl-CoA. Tetradecanoyl-CoA + FAD <=> trans-Tetradec-2-enoyl-CoA + FADH2 (R03990, EC 1.3.99.-). Catalysed by acyl-CoA dehydrogenase: BSY238_2419.
(6) trans-Tetradec-2-enoyl-CoA <=> (S)-3-Hydroxytetradecanoyl-CoA. (S)-3-Hydroxytetradecanoyl-CoA <=> trans-Tetradec-2-enoyl-CoA + H2O (R04740, EC 4.2.1.17). Catalysed by 3-hydroxyacyl-CoA dehydrogenase / enoyl-CoA hydratase / 3-hydroxybutyryl-CoA epimerase: BSY238_2421.
(7) (S)-3-Hydroxytetradecanoyl-CoA <=> 3-Oxotetradecanoyl-CoA. (S)-3-Hydroxytetradecanoyl-CoA + NAD+ <=> 3-Oxotetradecanoyl-CoA + NADH (R04739, EC 1.1.1.35). Catalysed by 3-hydroxyacyl-CoA dehydrogenase / enoyl-CoA hydratase / 3-hydroxybutyryl-CoA epimerase: BSY238_2421; 3-hydroxyacyl-CoA dehydrogenase: BSY238_2424.
(8) 3-Oxotetradecanoyl-CoA <=> Lauroyl-CoA + Acetyl-CoA. Lauroyl-CoA + Acetyl-CoA <=> CoA + 3-Oxotetradecanoyl-CoA (R03858, EC 2.3.1.16). Catalysed by acetyl-CoA acyltransferase: BSY238_2425.
(9) Lauroyl-CoA <=> 2-trans-Dodecenoyl-CoA. Lauroyl-CoA + FAD <=> 2-trans-Dodecenoyl-CoA + FADH2 (R03857, EC 1.3.99.-). Catalysed by acyl-CoA dehydrogenase: BSY238_2419.
(10) 2-trans-Dodecenoyl-CoA <=> (S)-3-Hydroxydodecanoyl-CoA. (S)-3-Hydroxydodecanoyl-CoA <=> 2-trans-Dodecenoyl-CoA + H2O (R04170, EC 4.2.1.17). Catalysed by 3-hydroxyacyl-CoA dehydrogenase / enoyl-CoA hydratase / 3-hydroxybutyryl-CoA epimerase: BSY238_2421.
(11) (S)-3-Hydroxydodecanoyl-CoA <=> 3-Oxododecanoyl-CoA. (S)-3-Hydroxydodecanoyl-CoA + NAD+ <=> 3-Oxododecanoyl-CoA + NADH + H+ (R04741, EC 1.1.1.35). Catalysed by 3-hydroxyacyl-CoA dehydrogenase / enoyl-CoA hydratase / 3-hydroxybutyryl-CoA epimerase: BSY238_2421; 3-hydroxyacyl-CoA dehydrogenase: BSY238_2424.
(12) 3-Oxododecanoyl-CoA <=> Decanoyl-CoA + Acetyl-CoA. Decanoyl-CoA + Acetyl-CoA <=> CoA + 3-Oxododecanoyl-CoA (R04742, EC 2.3.1.16). Catalysed by acetyl-CoA acyltransferase: BSY238_2425.
(13) Decanoyl-CoA <=> trans-Dec-2-enoyl-CoA. Decanoyl-CoA + FAD <=> trans-Dec-2-enoyl-CoA + FADH2 (R04754, EC 1.3.99.-). Catalysed by acyl-CoA dehydrogenase: BSY238_2419.
(14) trans-Dec-2-enoyl-CoA <=> (S)-Hydroxydecanoyl-CoA. (S)-Hydroxydecanoyl-CoA <=> trans-Dec-2-enoyl-CoA + H2O (R04744, EC 4.2.1.17). Catalysed by 3-hydroxyacyl-CoA dehydrogenase / enoyl-CoA hydratase / 3-hydroxybutyryl-CoA epimerase: BSY238_2421.
(15) (S)-Hydroxydecanoyl-CoA <=> 3-Oxodecanoyl-CoA. (S)-Hydroxydecanoyl-CoA + NAD+ <=> 3-Oxodecanoyl-CoA + NADH + H+ (R04743, EC 1.1.1.35). Catalysed by 3-hydroxyacyl-CoA dehydrogenase: BSY238_2424.
(16) 3-Oxodecanoyl-CoA <=> Octanoyl-CoA + Acetyl-CoA. Octanoyl-CoA + Acetyl-CoA <=> CoA + 3-Oxodecanoyl-CoA (R03778, EC 2.3.1.16). Catalysed by acetyl-CoA acyltransferase: BSY238_2425.
(17) Octanoyl-CoA <=> trans-Oct-2-enoyl-CoA. Octanoyl-CoA + FAD <=> trans-Oct-2-enoyl-CoA + FADH2 (R03777, EC 1.3.99.-). Catalysed by acyl-CoA dehydrogenase: BSY238_2419.
(18) trans-Oct-2-enoyl-CoA <=> (S)-3-Hydroxyoctanoyl-CoA. (S)-3-Hydroxyoctanoyl-CoA <=> trans-Oct-2-enoyl-CoA + H2O (R04746, EC 4.2.1.17). Catalysed by 3-hydroxyacyl-CoA dehydrogenase / enoyl-CoA hydratase / 3-hydroxybutyryl-CoA epimerase: BSY238_2421.
(19) (S)-3-Hydroxyoctanoyl-CoA <=> 3-Oxooctanoyl-CoA. (S)-3-Hydroxyoctanoyl-CoA + NAD+ <=> 3-Oxooctanoyl-CoA + NADH + H+ (R04745, EC 1.1.1.35). Catalysed by 3-hydroxyacyl-CoA dehydrogenase / enoyl-CoA hydratase / 3-hydroxybutyryl-CoA epimerase: BSY238_2421; 3-hydroxyacyl-CoA dehydrogenase: BSY238_2424.
(20) 3-Oxooctanoyl-CoA <=> Hexanoyl-CoA + Acetyl-CoA. Hexanoyl-CoA + Acetyl-CoA <=> CoA + 3-Oxooctanoyl-CoA (R04747, EC 2.3.1.16). Catalysed by acetyl-CoA acyltransferase: BSY238_2425.
(21) Hexanoyl-CoA <=> trans-Hex-2-enoyl-CoA. Hexanoyl-CoA + FAD <=> trans-Hex-2-enoyl-CoA + FADH2 (R04751, EC 1.3.99.-). Catalysed by acyl-CoA dehydrogenase: BSY238_2419.
(22) trans-Hex-2-enoyl-CoA <=> (S)-Hydroxyhexanoyl-CoA. (S)-Hydroxyhexanoyl-CoA <=> trans-Hex-2-enoyl-CoA + H2O (R04749, EC 4.2.1.17). Catalysed by 3-hydroxyacyl-CoA dehydrogenase / enoyl-CoA hydratase / 3-hydroxybutyryl-CoA epimerase: BSY238_2421.
(23) (S)-Hydroxyhexanoyl-CoA <=> 3-Oxohexanoyl-CoA. (S)-Hydroxyhexanoyl-CoA + NAD+ <=> 3-Oxohexanoyl-CoA + NADH + H+ (R04748, EC 1.1.1.35). Catalysed by 3-hydroxyacyl-CoA dehydrogenase / enoyl-CoA hydratase / 3-hydroxybutyryl-CoA epimerase: BSY238_2421; 3-hydroxyacyl-CoA dehydrogenase: BSY238_2424.
(24) 3-Oxohexanoyl-CoA <=> Butanoyl-CoA + Acetyl-CoA. Acetyl-CoA + Butanoyl-CoA <=> CoA + 3-Oxohexanoyl-CoA (R01177, EC 2.3.1.16, 2.3.1.9). Catalysed by acetyl-CoA C-acetyltransferase: BSY238_2420, BSY238_2970, BSY238_3052, BSY238_448; acetyl-CoA acyltransferase: BSY238_2425.
(25) Butanoyl-CoA <=> Crotonoyl-CoA. Butanoyl-CoA + FAD <=> FADH2 + Crotonoyl-CoA (R01175, EC 1.3.99.-). Catalysed by acyl-CoA dehydrogenase: BSY238_2419.
(26) Crotonoyl-CoA <=> (S)-3-Hydroxybutanoyl-CoA. (S)-3-Hydroxybutanoyl-CoA <=> Crotonoyl-CoA + H2O (R03026, EC 4.2.1.17). Catalysed by 3-hydroxyacyl-CoA dehydrogenase / enoyl-CoA hydratase / 3-hydroxybutyryl-CoA epimerase: BSY238_2421.
(27) (S)-3-Hydroxybutanoyl-CoA <=> Acetoacetyl-CoA. (S)-3-Hydroxybutanoyl-CoA + NAD+ <=> Acetoacetyl-CoA + NADH + H+ (R01975, EC 1.1.1.35). Catalysed by 3-hydroxyacyl-CoA dehydrogenase / enoyl-CoA hydratase / 3-hydroxybutyryl-CoA epimerase: BSY238_2421; 3-hydroxyacyl-CoA dehydrogenase: BSY238_2424.
(28) Acetoacetyl-CoA <=> Acetyl-CoA. 2 Acetyl-CoA <=> CoA + Acetoacetyl-CoA (R00238, EC 2.3.1.16, 2.3.1.9). Catalysed by acetyl-CoA C-acetyltransferase: BSY238_2420, BSY238_2970, BSY238_3052, BSY238_448; acetyl-CoA acyltransferase: BSY238_2425.

[Reductive pentose phosphate cycle (Calvin cycle) (module M00165, complete in this genome)]
(1) CO2 + D-Ribulose 1,5-bisphosphate <=> 3-Phospho-D-glycerate. D-Ribulose 1,5-bisphosphate + CO2 + H2O <=> 2 3-Phospho-D-glycerate (R00024, EC 4.1.1.39). Catalysed by ribulose-bisphosphate carboxylase large chain: cbbL1 (BSY238_1872); ribulose-bisphosphate carboxylase small chain: cbxSC (BSY238_1873).
(2) 3-Phospho-D-glycerate <=> 3-Phospho-D-glyceroyl phosphate. ATP + 3-Phospho-D-glycerate <=> ADP + 3-Phospho-D-glyceroyl phosphate (R01512, EC 2.7.2.3). Catalysed by phosphoglycerate kinase: BSY238_1263.
(3) 3-Phospho-D-glyceroyl phosphate <=> D-Glyceraldehyde 3-phosphate. D-Glyceraldehyde 3-phosphate + Orthophosphate + NAD+ <=> 3-Phospho-D-glyceroyl phosphate + NADH + H+ (R01061, EC 1.2.1.12). Catalysed by glyceraldehyde 3-phosphate dehydrogenase (phosphorylating): gap (BSY238_1262), BSY238_1878.
(4) D-Glyceraldehyde 3-phosphate <=> Glycerone phosphate (R01015, EC 5.3.1.1). Catalysed by triosephosphate isomerase (TIM): tpiA (BSY238_3192).
(5) D-Glyceraldehyde 3-phosphate + Glycerone phosphate <=> D-Fructose 1,6-bisphosphate. D-Fructose 1,6-bisphosphate <=> Glycerone phosphate + D-Glyceraldehyde 3-phosphate (R01068, EC 4.1.2.13). Catalysed by fructose-bisphosphate aldolase, class II: fba (BSY238_1265).
(6) D-Fructose 1,6-bisphosphate <=> D-Fructose 6-phosphate. D-Fructose 1,6-bisphosphate + H2O <=> D-Fructose 6-phosphate + Orthophosphate (R00762, EC 3.1.3.11). Catalysed by fructose-1,6-bisphosphatase I / sedoheptulose-1,7-bisphosphatase: BSY238_1259, BSY238_1876; fructose-1,6-bisphosphatase I: BSY238_357.
(7) D-Fructose 6-phosphate + D-Glyceraldehyde 3-phosphate <=> D-Erythrose 4-phosphate + D-Xylulose 5-phosphate (R01067, EC 2.2.1.1). Catalysed by transketolase: tkt (BSY238_1261).
(8) D-Erythrose 4-phosphate + Glycerone phosphate <=> Sedoheptulose 1,7-bisphosphate. Sedoheptulose 1,7-bisphosphate <=> Glycerone phosphate + D-Erythrose 4-phosphate (R01829, EC 4.1.2.13). Catalysed by fructose-bisphosphate aldolase, class II: fba.
(9) From the product of step 7: D-Erythrose 4-phosphate + D-Fructose 6-phosphate <=> Sedoheptulose 7-phosphate + D-Glyceraldehyde 3-phosphate. Sedoheptulose 7-phosphate + D-Glyceraldehyde 3-phosphate <=> D-Erythrose 4-phosphate + D-Fructose 6-phosphate (R08575, EC 2.2.1.2). Catalysed by transaldolase: BSY238_386.
(10) From the product of step 8: Sedoheptulose 1,7-bisphosphate <=> Sedoheptulose 7-phosphate. Sedoheptulose 1,7-bisphosphate + H2O <=> Sedoheptulose 7-phosphate + Orthophosphate (R01845, EC 3.1.3.11, 3.1.3.37). Catalysed by fructose-1,6-bisphosphatase I / sedoheptulose-1,7-bisphosphatase: BSY238_1259, BSY238_1876.
(11) Sedoheptulose 7-phosphate + D-Glyceraldehyde 3-phosphate <=> D-Ribose 5-phosphate + D-Xylulose 5-phosphate (R01641, EC 2.2.1.1). Catalysed by transketolase: tkt.
(12) D-Ribose 5-phosphate <=> D-Ribulose 5-phosphate (R01056, EC 5.3.1.6). Catalysed by ribose 5-phosphate isomerase A: rpiA (BSY238_2491).
(13) From the product of step 11: D-Xylulose 5-phosphate <=> D-Ribulose 5-phosphate. D-Ribulose 5-phosphate <=> D-Xylulose 5-phosphate (R01529, EC 5.1.3.1). Catalysed by ribulose-phosphate 3-epimerase: rpe (BSY238_2665).
(14) D-Ribulose 5-phosphate <=> D-Ribulose 1,5-bisphosphate. ATP + D-Ribulose 5-phosphate <=> ADP + D-Ribulose 1,5-bisphosphate (R01523, EC 2.7.1.19). Catalysed by phosphoribulokinase: cfxP (BSY238_1260), cfxP (BSY238_1877).

[Tetrahydrofolate biosynthesis, GTP => THF (module M00126, complete in this genome)]
(1) GTP <=> Formamidopyrimidine nucleoside triphosphate. GTP + H2O <=> Formamidopyrimidine nucleoside triphosphate (R00428, EC 3.5.4.16). Catalysed by GTP cyclohydrolase IA: folE (BSY238_2504).
(2) Formamidopyrimidine nucleoside triphosphate <=> 2,5-Diaminopyrimidine nucleoside triphosphate. Formamidopyrimidine nucleoside triphosphate + H2O <=> 2,5-Diaminopyrimidine nucleoside triphosphate + Formate (R05046, EC 3.5.4.16). Catalysed by GTP cyclohydrolase IA: folE.
(3) 2,5-Diaminopyrimidine nucleoside triphosphate <=> 2,5-Diamino-6-(5'-triphosphoryl-3',4'-trihydroxy-2'-oxopentyl)-amino-4-oxopyrimidine (R05048, EC 3.5.4.16). Catalysed by GTP cyclohydrolase IA: folE.
(4) 2,5-Diamino-6-(5'-triphosphoryl-3',4'-trihydroxy-2'-oxopentyl)-amino-4-oxopyrimidine <=> 7,8-Dihydroneopterin 3'-triphosphate. 7,8-Dihydroneopterin 3'-triphosphate + H2O <=> 2,5-Diamino-6-(5'-triphosphoryl-3',4'-trihydroxy-2'-oxopentyl)-amino-4-oxopyrimidine (R04639, EC 3.5.4.16). Catalysed by GTP cyclohydrolase IA: folE.
(5) 7,8-Dihydroneopterin 3'-triphosphate <=> Dihydroneopterin phosphate. 7,8-Dihydroneopterin 3'-triphosphate + H2O <=> Dihydroneopterin phosphate + Diphosphate (R04638, EC 3.6.1.67). Catalysed by dihydroneopterin triphosphate diphosphatase: BSY238_1456.
(6) Dihydroneopterin phosphate <=> 7,8-Dihydroneopterin. Reaction R04621. No gene is listed for this step.
* Alternative to steps 5-6: 7,8-Dihydroneopterin 3'-triphosphate <=> 7,8-Dihydroneopterin. 7,8-Dihydroneopterin 3'-triphosphate + 3 H2O <=> 7,8-Dihydroneopterin + 3 Orthophosphate (R04620, EC 3.1.3.1). Catalysed by alkaline phosphatase D: BSY238_579.
(7) 7,8-Dihydroneopterin <=> 6-(Hydroxymethyl)-7,8-dihydropterin. 7,8-Dihydroneopterin <=> Glycolaldehyde + 6-(Hydroxymethyl)-7,8-dihydropterin (R03504, EC 4.1.2.25). Catalysed by 7,8-dihydroneopterin aldolase/epimerase/oxygenase: BSY238_2286.
(8) 6-(Hydroxymethyl)-7,8-dihydropterin <=> 6-Hydroxymethyl-7,8-dihydropterin diphosphate. ATP + 6-(Hydroxymethyl)-7,8-dihydropterin <=> AMP + 6-Hydroxymethyl-7,8-dihydropterin diphosphate (R03503, EC 2.7.6.3). Catalysed by 2-amino-4-hydroxy-6-hydroxymethyldihydropteridine diphosphokinase: folK (BSY238_3209).
(9) From the product of step 7: 6-(Hydroxymethyl)-7,8-dihydropterin <=> Dihydropteroate. 6-(Hydroxymethyl)-7,8-dihydropterin + 4-Aminobenzoate <=> Dihydropteroate + H2O (R03066, EC 2.5.1.15). Catalysed by dihydropteroate synthase: folP (BSY238_3185).
(10) From the product of step 8: 6-Hydroxymethyl-7,8-dihydropterin diphosphate <=> Dihydropteroate. 6-Hydroxymethyl-7,8-dihydropterin diphosphate + 4-Aminobenzoate <=> Diphosphate + Dihydropteroate (R03067, EC 2.5.1.15). Catalysed by dihydropteroate synthase: folP.
(11) Dihydropteroate <=> Dihydrofolate. ATP + Dihydropteroate + L-Glutamate <=> ADP + Orthophosphate + Dihydrofolate (R02237, EC 6.3.2.12, 6.3.2.17). Catalysed by dihydrofolate synthase / folylpolyglutamate synthase: folC (BSY238_725).
(12) Dihydrofolate <=> Tetrahydrofolate. Tetrahydrofolate + NAD+ <=> Dihydrofolate + NADH + H+ (R00936, EC 1.5.1.3). Catalysed by dihydrofolate reductase: BSY238_1513. Alternatively: Tetrahydrofolate + NADP+ <=> Dihydrofolate + NADPH + H+ (R00939, EC 1.5.1.3). Catalysed by dihydrofolate reductase: BSY238_1513.

[Citrate cycle (TCA cycle, Krebs cycle) (module M00009, complete in this genome)]
(1) Acetyl-CoA + Oxaloacetate <=> Citrate. Citrate + CoA <=> Acetyl-CoA + H2O + Oxaloacetate (R00351, EC 2.3.3.1). Catalysed by citrate synthase: gltA (BSY238_304).
(2) Citrate <=> Isocitrate. Citrate <=> cis-Aconitate + H2O (R01325, EC 4.2.1.3). Catalysed by aconitate hydratase 2 / 2-methylisocitrate dehydratase: acnB (BSY238_679). Then: Isocitrate <=> cis-Aconitate + H2O (R01900, EC 4.2.1.3). Catalysed by aconitate hydratase 2 / 2-methylisocitrate dehydratase: acnB. Alternatively: Citrate <=> Isocitrate (R01324, EC 4.2.1.3). Catalysed by aconitate hydratase 2 / 2-methylisocitrate dehydratase: acnB.
(3) Isocitrate <=> 2-Oxoglutarate. Isocitrate + NADP+ <=> Oxalosuccinate + NADPH + H+ (R01899, EC 1.1.1.42). Catalysed by isocitrate dehydrogenase: icd (BSY238_511). Then: Oxalosuccinate <=> 2-Oxoglutarate + CO2 (R00268, EC 1.1.1.42). Catalysed by isocitrate dehydrogenase: icd. Alternatively: Isocitrate + NADP+ <=> 2-Oxoglutarate + CO2 + NADPH + H+ (R00267, EC 1.1.1.42). Catalysed by isocitrate dehydrogenase: icd. Alternatively: Isocitrate + NAD+ <=> 2-Oxoglutarate + CO2 + NADH + H+ (R00709, EC 1.1.1.41). Catalysed by isocitrate dehydrogenase (NAD+): BSY238_2941.
(4) 2-Oxoglutarate + Enzyme N6-(lipoyl)lysine => [Dihydrolipoyllysine-residue succinyltransferase] S-succinyldihydrolipoyllysine. 2-Oxoglutarate + Thiamin diphosphate <=> 3-Carboxy-1-hydroxypropyl-ThPP + CO2 (R00621, EC 1.2.4.2). Catalysed by 2-oxoglutarate dehydrogenase E1 component: sucA (BSY238_303). Then: 3-Carboxy-1-hydroxypropyl-ThPP + Enzyme N6-(lipoyl)lysine <=> [Dihydrolipoyllysine-residue succinyltransferase] S-succinyldihydrolipoyllysine + Thiamin diphosphate (R03316, EC 1.2.4.2). Catalysed by 2-oxoglutarate dehydrogenase E1 component: sucA. Alternatively: 2-Oxoglutarate + Enzyme N6-(lipoyl)lysine <=> [Dihydrolipoyllysine-residue succinyltransferase] S-succinyldihydrolipoyllysine + CO2 (R01700, EC 1.2.4.2). Catalysed by 2-oxoglutarate dehydrogenase E1 component: sucA.
(5) [Dihydrolipoyllysine-residue succinyltransferase] S-succinyldihydrolipoyllysine => Succinyl-CoA + Enzyme N6-(dihydrolipoyl)lysine. Succinyl-CoA + Enzyme N6-(dihydrolipoyl)lysine <=> CoA + [Dihydrolipoyllysine-residue succinyltransferase] S-succinyldihydrolipoyllysine (R02570, EC 2.3.1.61). Catalysed by 2-oxoglutarate dehydrogenase E2 component (dihydrolipoamide succinyltransferase): sucB (BSY238_302).
(6) Enzyme N6-(dihydrolipoyl)lysine <=> Enzyme N6-(lipoyl)lysine. Enzyme N6-(dihydrolipoyl)lysine + NAD+ <=> Enzyme N6-(lipoyl)lysine + NADH + H+ (R07618, EC 1.8.1.4). Catalysed by dihydrolipoyl dehydrogenase: BSY238_2342, lpdA (BSY238_2496), lpdA (BSY238_301).
(7) Succinyl-CoA <=> Succinate. ATP + Succinate + CoA <=> ADP + Orthophosphate + Succinyl-CoA (R00405, EC 6.2.1.5). Catalysed by succinyl-CoA synthetase alpha subunit: sucD (BSY238_2552); succinyl-CoA synthetase beta subunit: sucC (BSY238_2551).
(8) Succinate <=> Fumarate. Quinone + Succinate <=> Hydroquinone + Fumarate (R02164, EC 1.3.5.1). Catalysed by succinate dehydrogenase flavoprotein subunit: sdhA (BSY238_307); succinate dehydrogenase iron-sulfur subunit: BSY238_306; succinate dehydrogenase cytochrome b subunit: sdhC (BSY238_309); succinate dehydrogenase membrane anchor subunit: sdhD (BSY238_308).
(9) Fumarate <=> (S)-Malate. (S)-Malate <=> Fumarate + H2O (R01082, EC 4.2.1.2). Catalysed by fumarate hydratase, class I: BSY238_114; fumarate hydratase, class II: fumC (BSY238_90).
(10) (S)-Malate <=> Oxaloacetate. (S)-Malate + NAD+ <=> Oxaloacetate + NADH + H+ (R00342, EC 1.1.1.37). Catalysed by malate dehydrogenase: BSY238_311.

[Valine/isoleucine biosynthesis, pyruvate => valine / 2-oxobutanoate => isoleucine (module M00019, complete in this genome)]
(1) Pyruvate <=> (S)-2-Acetolactate. (S)-2-Acetolactate + CO2 <=> 2 Pyruvate (R00226, EC 2.2.1.6). Catalysed by acetolactate synthase I/II/III large subunit: ilvB (BSY238_2580); acetolactate synthase I/III small subunit: ilvN (BSY238_2581).
(2) (S)-2-Acetolactate <=> 3-Hydroxy-3-methyl-2-oxobutanoic acid (R05071, EC 1.1.1.86). Catalysed by ketol-acid reductoisomerase: ilvC (BSY238_2582).
(3) 3-Hydroxy-3-methyl-2-oxobutanoic acid => (R)-2,3-Dihydroxy-3-methylbutanoate. (R)-2,3-Dihydroxy-3-methylbutanoate + NADP+ <=> 3-Hydroxy-3-methyl-2-oxobutanoic acid + NADPH + H+ (R04440, EC 1.1.1.86). Catalysed by ketol-acid reductoisomerase: ilvC.
* Alternative to steps 2-3: (S)-2-Acetolactate => (R)-2,3-Dihydroxy-3-methylbutanoate. (R)-2,3-Dihydroxy-3-methylbutanoate + NADP+ <=> (S)-2-Acetolactate + NADPH + H+ (R04439, EC 1.1.1.86). Catalysed by ketol-acid reductoisomerase: ilvC.
(4) (R)-2,3-Dihydroxy-3-methylbutanoate <=> 3-Methyl-2-oxobutanoic acid. (R)-2,3-Dihydroxy-3-methylbutanoate <=> 3-Methyl-2-oxobutanoic acid + H2O (R04441, EC 4.2.1.9). Catalysed by dihydroxy-acid dehydratase: ilvD (BSY238_2089).
(5) 3-Methyl-2-oxobutanoic acid <=> L-Valine. L-Valine + 2-Oxoglutarate <=> 3-Methyl-2-oxobutanoic acid + L-Glutamate (R01214, EC 2.6.1.42). Catalysed by branched-chain amino acid aminotransferase: ilvE (BSY238_924).
(6) New starting compound: 2-Oxobutanoate <=> (S)-2-Aceto-2-hydroxybutanoate. Pyruvate + 2-Oxobutanoate <=> (S)-2-Aceto-2-hydroxybutanoate + CO2 (R08648, EC 2.2.1.6). Catalysed by acetolactate synthase I/II/III large subunit: ilvB; acetolactate synthase I/III small subunit: ilvN.
(7) (S)-2-Aceto-2-hydroxybutanoate <=> (R)-3-Hydroxy-3-methyl-2-oxopentanoate (R05069, EC 1.1.1.86). Catalysed by ketol-acid reductoisomerase: ilvC.
(8) (R)-3-Hydroxy-3-methyl-2-oxopentanoate => (R)-2,3-Dihydroxy-3-methylpentanoate. (R)-2,3-Dihydroxy-3-methylpentanoate + NADP+ <=> (R)-3-Hydroxy-3-methyl-2-oxopentanoate + NADPH + H+ (R05068, EC 1.1.1.86). Catalysed by ketol-acid reductoisomerase: ilvC.
(9) (R)-2,3-Dihydroxy-3-methylpentanoate <=> (S)-3-Methyl-2-oxopentanoic acid. (R)-2,3-Dihydroxy-3-methylpentanoate <=> (S)-3-Methyl-2-oxopentanoic acid + H2O (R05070, EC 4.2.1.9). Catalysed by dihydroxy-acid dehydratase: ilvD.
(10) (S)-3-Methyl-2-oxopentanoic acid <=> L-Isoleucine. L-Isoleucine + 2-Oxoglutarate <=> (S)-3-Methyl-2-oxopentanoic acid + L-Glutamate (R02199, EC 2.6.1.42). Catalysed by branched-chain amino acid aminotransferase: ilvE.

[De novo purine biosynthesis, PRPP + glutamine => IMP (module M00048, complete in this genome)]
(1) 5-Phospho-alpha-D-ribose 1-diphosphate + L-Glutamine <=> 5-Phosphoribosylamine. 5-Phosphoribosylamine + Diphosphate + L-Glutamate <=> L-Glutamine + 5-Phospho-alpha-D-ribose 1-diphosphate + H2O (R01072, EC 2.4.2.14). Catalysed by amidophosphoribosyltransferase: purF (BSY238_722).
(2) 5-Phosphoribosylamine <=> 5'-Phosphoribosylglycinamide. ATP + 5-Phosphoribosylamine + Glycine <=> ADP + Orthophosphate + 5'-Phosphoribosylglycinamide (R04144, EC 6.3.4.13). Catalysed by phosphoribosylamine---glycine ligase: purD (BSY238_2771).
(3) 5'-Phosphoribosylglycinamide <=> 5'-Phosphoribosyl-N-formylglycinamide. 10-Formyltetrahydrofolate + 5'-Phosphoribosylglycinamide <=> Tetrahydrofolate + 5'-Phosphoribosyl-N-formylglycinamide (R04325, EC 2.1.2.2). Catalysed by phosphoribosylglycinamide formyltransferase 1: purN (BSY238_2637).
(4) 5'-Phosphoribosyl-N-formylglycinamide <=> 2-(Formamido)-N1-(5'-phosphoribosyl)acetamidine. ATP + 5'-Phosphoribosyl-N-formylglycinamide + L-Glutamine + H2O <=> ADP + Orthophosphate + 2-(Formamido)-N1-(5'-phosphoribosyl)acetamidine + L-Glutamate (R04463, EC 6.3.5.3). Catalysed by phosphoribosylformylglycinamidine synthase: purL (BSY238_3447).
(5) 2-(Formamido)-N1-(5'-phosphoribosyl)acetamidine <=> Aminoimidazole ribotide. ATP + 2-(Formamido)-N1-(5'-phosphoribosyl)acetamidine <=> ADP + Orthophosphate + Aminoimidazole ribotide (R04208, EC 6.3.3.1). Catalysed by phosphoribosylformylglycinamidine cyclo-ligase: purM (BSY238_525).
(6) Aminoimidazole ribotide <=> 5-Carboxyamino-1-(5-phospho-D-ribosyl)imidazole. ATP + Aminoimidazole ribotide + HCO3- <=> ADP + Orthophosphate + 5-Carboxyamino-1-(5-phospho-D-ribosyl)imidazole (R07404, EC 6.3.4.18). Catalysed by 5-(carboxyamino)imidazole ribonucleotide synthase: purK (BSY238_3058).
(7) 5-Carboxyamino-1-(5-phospho-D-ribosyl)imidazole <=> 1-(5-Phospho-D-ribosyl)-5-amino-4-imidazolecarboxylate (R07405, EC 5.4.99.18). Catalysed by 5-(carboxyamino)imidazole ribonucleotide mutase: purE (BSY238_3057).
